De Novo Triacylglycerol Biosynthesis TG(i-24:0/i-18:0/a-13:0) (SMP0043160, PW044064)

Organism: Homo sapiens
Category: Metabolic

Summary:
A triglyceride (TG, triacylglycerol, TAG, or triacylglyceride) is an ester derived from glycerol and three fatty acids. Triglycerides are the main constituents of body fat in humans and other animals, as well as vegetable fat. They are also present in the blood to enable the bidirectional transference of adipose fat and blood glucose from the liver, and are a major component of human skin oils. (Wikipedia) De novo biosynthesis of triglycerides is also known as the phosphatidic acid pathway, and it is mainly associated with the liver and adipose tissue. All membrane-localized enzymes are coloured dark green in the image. First, dihydroxyacetone phosphate (or glycerone phosphate) from glycolysis is used by the cytosolic enzyme glycerol-3-phosphate dehydrogenase [NAD(+)] to synthesize sn-glycerol 3-phosphate. Second, the mitochondrial outer membrane enzyme glycerol-3-phosphate acyltransferase esterifies an acyl-group to the sn-1 position of sn-glycerol 3-phosphate to form 1-acyl-sn-glycerol 3-phosphate (lysophosphatidic acid or LPA). The next three steps are localized to the endoplasmic reticulum membrane. The enzyme 1-acyl-sn-glycerol-3-phosphate acyltransferase converts LPA into phosphatidic acid (1,2-diacyl-sn-glycerol 3-phosphate) by esterifying an acyl-group to the sn-2 position of the glycerol backbone. Next, magnesium-dependent phosphatidate phosphatase catalyzes the conversion of phosphatidic acid into diacylglycerol. Last, the enzyme diacylglycerol O-acyltransferase synthesizes triacylglycerol from diacylglycerol and a fatty acyl-CoA.

Reactions:
1. NADH + Dihydroxyacetone phosphate + Hydrogen Ion => NAD + Glycerol 3-phosphate; enzyme: Glycerol-3-phosphate dehydrogenase [NAD(+)], cytoplasmic (GPD1)
2. Isotetracosanoyl-CoA + Glycerol 3-phosphate => Coenzyme A + LPA(i-24:0/0:0); enzyme: Glycerol-3-phosphate acyltransferase 1, mitochondrial (GPAM)
3. Isooctadecanoyl-CoA + LPA(i-24:0/0:0) => Coenzyme A + PA(i-24:0/i-18:0); enzyme: 1-acyl-sn-glycerol-3-phosphate acyltransferase alpha (AGPAT1)
4. Water + PA(i-24:0/i-18:0) => DG(i-24:0/i-18:0/0:0) + Phosphate; enzyme: Phosphatidate phosphatase LPIN1 (LPIN1)
5. Anteisotridecanoyl-CoA + DG(i-24:0/i-18:0/0:0) => Coenzyme A + TG(i-24:0/i-18:0/a-13:0); enzyme: Diacylglycerol O-acyltransferase 1 (DGAT1)

Linked pathways:
Glycolysis via Dihydroxyacetone phosphate

Proteins:
Glycerol-3-phosphate acyltransferase 1, mitochondrial (GPAM, Q9HCL2); Glycerol-3-phosphate dehydrogenase [NAD(+)], cytoplasmic (GPD1, P21695); 1-acyl-sn-glycerol-3-phosphate acyltransferase alpha (AGPAT1, Q99943); Diacylglycerol O-acyltransferase 1 (DGAT1, O75907); Phosphatidate phosphatase LPIN1 (LPIN1, Q14693)

Metabolites:
Anteisotridecanoyl-CoA; Coenzyme A; DG(i-24:0/i-18:0/0:0); Dihydroxyacetone phosphate; Glycerol 3-phosphate; Hydrogen Ion; Isooctadecanoyl-CoA; Isotetracosanoyl-CoA; LPA(i-24:0/0:0); NAD; NADH; PA(i-24:0/i-18:0); Phosphate; TG(i-24:0/i-18:0/a-13:0); Water

References:
PMID 18238778, PMID 21873652, PMID 16214399, PMID 8944226, PMID 24549054, PMID 7772607, PMID 14702039, PMID 17974005